L-lysine biosynthesis I in an organism or community that the file does not name
Subsystem of SRR22360824_bin.17 (ParkinsonLab/Chicken_microbiome), a genome-scale metabolic model of an organism or community that the file does not name. It holds 3 reactions and 2 genes.

1. L-Aspartate-4-semialdehyde:NADP+ oxidoreductase (phosphorylating), EC 1.2.1.11
   Phosphate + NADP + L-Aspartate4-semialdehyde <-> H+ + NADPH + 4-Phospho-L-aspartate  (cytosol)
   Genes: k141_129479_8333_7359

2. 2,3,4,5-Tetrahydrodipicolinate:NAD+ oxidoreductase, EC 1.17.1.8, 1.3.1.26
   H+ + NADH + (2S,4S)-4-Hydroxy-2,3,4,5-tetrahydrodipicolinate -> H2O + NAD + tetrahydrodipicolinate  (cytosol)
   Genes: k141_76664_8726_9796

3. 2,3,4,5-Tetrahydrodipicolinate:NADP+ oxidoreductase, EC 1.17.1.8, 1.3.1.26
   H+ + NADPH + (2S,4S)-4-Hydroxy-2,3,4,5-tetrahydrodipicolinate -> H2O + NADP + tetrahydrodipicolinate  (cytosol)
   Genes: k141_76664_8726_9796

Genes: k141_129479_8333_7359, k141_76664_8726_9796